Amino acid metabolism: Lysine biosynthesis in an organism or community that the file does not name
Subsystem of Methylacidiphylum fumariolicum Pic - GEMv1.0.2 (asaldivar93/teaching_m_models), a genome-scale metabolic model of an organism or community that the file does not name. It holds 3 reactions and 3 genes.
The model file names no subsystems; reactions are grouped by the subsystem or pathway that their identifiers have in BiGG, VMH, KEGG or MetaCyc, so a group may be only a fragment of its pathway.

1. 4-hydroxy-tetrahydrodipicolinate synthase (H4THDPS), EC 4.3.3.7
   L-aspartate 4-semialdehyde + pyruvate <-> (2S,4S)-4-hydroxy-2,3,4,5-tetrahydrodipicolinate + H+ + H2O  (cytosol)
   Genes: dapA

2. 4-hydroxy-tetrahydrodipicolinate reductase (H4THDPR), EC 1.17.1.8
   (2S,4S)-4-hydroxy-2,3,4,5-tetrahydrodipicolinate + NADPH + H+ -> (S)-2,3,4,5-tetrahydrodipicolinate + NADP+ + H2O  (cytosol)
   Genes: dapB

3. LL-diaminopimelate aminotransferase (DAPAT_h), EC 2.6.1.83
   L,L-diaminopimelate + 2-oxoglutarate <-> (S)-2,3,4,5-tetrahydrodipicolinate + L-glutamate + H+ + H2O  (cytosol)
   Genes: KZZ20_RS01135